Tyrosine metabolism in an organism or community that the file does not name
Subsystem of MegaModel for ASV00895 from 2 GCFs (ModelSEED/ProjectNotebooks), a genome-scale metabolic model of an organism or community that the file does not name. It holds 4 reactions and 2 genes.
The model file names no subsystems; reactions are grouped by the subsystem or pathway that their identifiers have in BiGG, VMH, KEGG or MetaCyc, so a group may be only a fragment of its pathway.

1. 5 carboxy 2 oxohept 3 enedioate decarboxylation (5C2O3EDDC), EC 4.1.1.68
   5-Carboxy-2-oxohept-3-enedioate + H+ → 2-Hydroxyhepta-2-4-dienedioate + CO2  (cytosol)
   Genes: Curtobacterium_flaccumfaciens_MEB126__.RAST.CDS.2062

2. 2-hydroxyhepta-2,4-diene-1,7-dioate isomerase (HHDDI), EC 4.1.1.68
   2-Hydroxyhepta-2-4-dienedioate ⇌ 2-Oxohept-3-ene-1,7-dioate  (cytosol)
   Genes: Curtobacterium_flaccumfaciens_MEB126__.RAST.CDS.2062

3. Arogenate dehydrogenase (NAD+) (L_AROND), EC 1.3.1.43
   L-Arogenate + NAD+ ⇌ CO2 + NADH + L-tyrosine  (cytosol)
   Genes: Curtobacterium_flaccumfaciens_MEB126__.RAST.CDS.348

4. Arogenate dehydrogenase (NADP+) (L_ARONR), EC 1.3.1.78
   L-Arogenate + NADP+ ⇌ CO2 + NADPH + L-tyrosine  (cytosol)
   Genes: Curtobacterium_flaccumfaciens_MEB126__.RAST.CDS.348

Genes: Curtobacterium_flaccumfaciens_MEB126__.RAST.CDS.2062, Curtobacterium_flaccumfaciens_MEB126__.RAST.CDS.348